Pathway: Fatty acid degradation - Bordetella pertussis CS
KEGG pathway bpc00071
Organism: Bordetella pertussis CS (Prokaryotes > Bacteria > Betaproteobacteria > Bordetella)
Derived from the reference map by orthology, which does not show that the pathway is active here.
Class: Metabolism > Lipid metabolism

beta-Oxidation (module M00087, complete in this genome):
(1) Palmitoyl-CoA => trans-Hexadec-2-enoyl-CoA. Palmitoyl-CoA + FAD <=> trans-Hexadec-2-enoyl-CoA + FADH2 (R01279, EC 1.3.8.7). Catalysed by acyl-CoA dehydrogenase: BPTD_0305, BPTD_0436, BPTD_0632.
(2) trans-Hexadec-2-enoyl-CoA <=> (S)-3-Hydroxyhexadecanoyl-CoA. (S)-3-Hydroxyhexadecanoyl-CoA <=> trans-Hexadec-2-enoyl-CoA + H2O (R04738, EC 4.2.1.17). Catalysed by enoyl-CoA hydratase: BPTD_3236.
(3) (S)-3-Hydroxyhexadecanoyl-CoA <=> 3-Oxopalmitoyl-CoA. (S)-3-Hydroxyhexadecanoyl-CoA + NAD+ <=> 3-Oxopalmitoyl-CoA + NADH + H+ (R04737, EC 1.1.1.35). Catalysed by 3-hydroxyacyl-CoA dehydrogenase: BPTD_0676.
(4) 3-Oxopalmitoyl-CoA <=> Tetradecanoyl-CoA + Acetyl-CoA. Tetradecanoyl-CoA + Acetyl-CoA <=> CoA + 3-Oxopalmitoyl-CoA (R03991, EC 2.3.1.16). Catalysed by acetyl-CoA acyltransferase: BPTD_0675.
(5) Tetradecanoyl-CoA => trans-Tetradec-2-enoyl-CoA. Tetradecanoyl-CoA + FAD <=> trans-Tetradec-2-enoyl-CoA + FADH2 (R03990, EC 1.3.8.7). Catalysed by acyl-CoA dehydrogenase: BPTD_0305, BPTD_0436, BPTD_0632.
(6) trans-Tetradec-2-enoyl-CoA <=> (S)-3-Hydroxytetradecanoyl-CoA. (S)-3-Hydroxytetradecanoyl-CoA <=> trans-Tetradec-2-enoyl-CoA + H2O (R04740, EC 4.2.1.17). Catalysed by enoyl-CoA hydratase: BPTD_3236.
(7) (S)-3-Hydroxytetradecanoyl-CoA <=> 3-Oxotetradecanoyl-CoA. (S)-3-Hydroxytetradecanoyl-CoA + NAD+ <=> 3-Oxotetradecanoyl-CoA + NADH (R04739, EC 1.1.1.35). Catalysed by 3-hydroxyacyl-CoA dehydrogenase: BPTD_0676.
(8) 3-Oxotetradecanoyl-CoA <=> Lauroyl-CoA + Acetyl-CoA. Lauroyl-CoA + Acetyl-CoA <=> CoA + 3-Oxotetradecanoyl-CoA (R03858, EC 2.3.1.16). Catalysed by acetyl-CoA acyltransferase: BPTD_0675.
(9) Lauroyl-CoA => 2-trans-Dodecenoyl-CoA. Lauroyl-CoA + FAD <=> 2-trans-Dodecenoyl-CoA + FADH2 (R03857, EC 1.3.8.7). Catalysed by acyl-CoA dehydrogenase: BPTD_0305, BPTD_0436, BPTD_0632.
(10) 2-trans-Dodecenoyl-CoA <=> (S)-3-Hydroxydodecanoyl-CoA. (S)-3-Hydroxydodecanoyl-CoA <=> 2-trans-Dodecenoyl-CoA + H2O (R04170, EC 4.2.1.17). Catalysed by enoyl-CoA hydratase: BPTD_3236.
(11) (S)-3-Hydroxydodecanoyl-CoA <=> 3-Oxododecanoyl-CoA. (S)-3-Hydroxydodecanoyl-CoA + NAD+ <=> 3-Oxododecanoyl-CoA + NADH + H+ (R04741, EC 1.1.1.35). Catalysed by 3-hydroxyacyl-CoA dehydrogenase: BPTD_0676.
(12) 3-Oxododecanoyl-CoA <=> Decanoyl-CoA + Acetyl-CoA. Decanoyl-CoA + Acetyl-CoA <=> CoA + 3-Oxododecanoyl-CoA (R04742, EC 2.3.1.16). Catalysed by acetyl-CoA acyltransferase: BPTD_0675.
(13) Decanoyl-CoA => trans-Dec-2-enoyl-CoA. Decanoyl-CoA + FAD <=> trans-Dec-2-enoyl-CoA + FADH2 (R04754, EC 1.3.8.7). Catalysed by acyl-CoA dehydrogenase: BPTD_0305, BPTD_0436, BPTD_0632.
(14) trans-Dec-2-enoyl-CoA <=> (S)-Hydroxydecanoyl-CoA. (S)-Hydroxydecanoyl-CoA <=> trans-Dec-2-enoyl-CoA + H2O (R04744, EC 4.2.1.17). Catalysed by enoyl-CoA hydratase: BPTD_3236.
(15) (S)-Hydroxydecanoyl-CoA <=> 3-Oxodecanoyl-CoA. (S)-Hydroxydecanoyl-CoA + NAD+ <=> 3-Oxodecanoyl-CoA + NADH + H+ (R04743, EC 1.1.1.35). Catalysed by 3-hydroxyacyl-CoA dehydrogenase: BPTD_0676.
(16) 3-Oxodecanoyl-CoA <=> Octanoyl-CoA + Acetyl-CoA. Octanoyl-CoA + Acetyl-CoA <=> CoA + 3-Oxodecanoyl-CoA (R03778, EC 2.3.1.16). Catalysed by acetyl-CoA acyltransferase: BPTD_0675.
(17) Octanoyl-CoA => trans-Oct-2-enoyl-CoA. Octanoyl-CoA + FAD <=> trans-Oct-2-enoyl-CoA + FADH2 (R03777, EC 1.3.8.7). Catalysed by acyl-CoA dehydrogenase: BPTD_0305, BPTD_0436, BPTD_0632.
(18) trans-Oct-2-enoyl-CoA <=> (S)-3-Hydroxyoctanoyl-CoA. (S)-3-Hydroxyoctanoyl-CoA <=> trans-Oct-2-enoyl-CoA + H2O (R04746, EC 4.2.1.17). Catalysed by enoyl-CoA hydratase: BPTD_3236.
(19) (S)-3-Hydroxyoctanoyl-CoA <=> 3-Oxooctanoyl-CoA. (S)-3-Hydroxyoctanoyl-CoA + NAD+ <=> 3-Oxooctanoyl-CoA + NADH + H+ (R04745, EC 1.1.1.35). Catalysed by 3-hydroxyacyl-CoA dehydrogenase: BPTD_0676.
(20) 3-Oxooctanoyl-CoA <=> Hexanoyl-CoA + Acetyl-CoA. Hexanoyl-CoA + Acetyl-CoA <=> CoA + 3-Oxooctanoyl-CoA (R04747, EC 2.3.1.16). Catalysed by acetyl-CoA acyltransferase: BPTD_0675.
(21) Hexanoyl-CoA => trans-Hex-2-enoyl-CoA. Hexanoyl-CoA + FAD <=> trans-Hex-2-enoyl-CoA + FADH2 (R04751, EC 1.3.8.7). Catalysed by acyl-CoA dehydrogenase: BPTD_0305, BPTD_0436, BPTD_0632.
(22) trans-Hex-2-enoyl-CoA <=> (S)-Hydroxyhexanoyl-CoA. (S)-Hydroxyhexanoyl-CoA <=> trans-Hex-2-enoyl-CoA + H2O (R04749, EC 4.2.1.17). Catalysed by enoyl-CoA hydratase: BPTD_3236.
(23) (S)-Hydroxyhexanoyl-CoA <=> 3-Oxohexanoyl-CoA. (S)-Hydroxyhexanoyl-CoA + NAD+ <=> 3-Oxohexanoyl-CoA + NADH + H+ (R04748, EC 1.1.1.35). Catalysed by 3-hydroxyacyl-CoA dehydrogenase: BPTD_0676.
(24) 3-Oxohexanoyl-CoA <=> Butanoyl-CoA + Acetyl-CoA. Acetyl-CoA + Butanoyl-CoA <=> CoA + 3-Oxohexanoyl-CoA (R01177, EC 2.3.1.16, 2.3.1.9). Catalysed by acetyl-CoA C-acetyltransferase: BPTD_0327, BPTD_0437, BPTD_0486, BPTD_2027, BPTD_2066, BPTD_2517, BPTD_0675.
(25) Butanoyl-CoA => Crotonoyl-CoA. Butanoyl-CoA + FAD <=> FADH2 + Crotonoyl-CoA (R01175, EC 1.3.8.7). Catalysed by acyl-CoA dehydrogenase: BPTD_0305, BPTD_0436, BPTD_0632.
(26) Crotonoyl-CoA <=> (S)-3-Hydroxybutanoyl-CoA. (S)-3-Hydroxybutanoyl-CoA <=> Crotonoyl-CoA + H2O (R03026, EC 4.2.1.17). Catalysed by enoyl-CoA hydratase: BPTD_3236.
(27) (S)-3-Hydroxybutanoyl-CoA <=> Acetoacetyl-CoA. (S)-3-Hydroxybutanoyl-CoA + NAD+ <=> Acetoacetyl-CoA + NADH + H+ (R01975, EC 1.1.1.35). Catalysed by 3-hydroxyacyl-CoA dehydrogenase: BPTD_0676.
(28) Acetoacetyl-CoA <=> Acetyl-CoA. 2 Acetyl-CoA <=> CoA + Acetoacetyl-CoA (R00238, EC 2.3.1.16, 2.3.1.9). Catalysed by acetyl-CoA C-acetyltransferase: BPTD_0327, BPTD_0437, BPTD_0486, BPTD_2027, BPTD_2066, BPTD_2517, BPTD_0675.

Further reactions:
* Hexadecanoic acid <=> Palmitoyl-CoA. ATP + Hexadecanoic acid + CoA <=> AMP + Palmitoyl-CoA + Diphosphate (R01280, EC 6.2.1.3). Catalysed by long-chain-fatty-acid---CoA ligase: BPTD_1091, fadD (BPTD_2764), BPTD_2822.
* Glutaryl-CoA => Crotonoyl-CoA. Glutaryl-CoA + FAD <=> FADH2 + Crotonoyl-CoA + CO2 (R02487, EC 1.3.8.6). Catalysed by glutaryl-CoA dehydrogenase: gcdH (BPTD_1519).
* Primary alcohol <=> Aldehyde. Primary alcohol + NAD+ <=> Aldehyde + NADH + H+ (R00623, EC 1.1.1.1). Catalysed by alcohol dehydrogenase: BPTD_2561; S-(hydroxymethyl)glutathione dehydrogenase / alcohol dehydrogenase: adhI (BPTD_3696).
* Aldehyde <=> Fatty acid. Aldehyde + NAD+ + H2O <=> Fatty acid + NADH + H+ (R00631, EC 1.2.1.3). Catalysed by aldehyde dehydrogenase (NAD+): BPTD_0468.
* Oxidized rubredoxin => Reduced rubredoxin. 2 Reduced rubredoxin + NAD+ + H+ <=> 2 Oxidized rubredoxin + NADH (R02000, EC 1.18.1.3). Catalysed by 3-phenylpropionate/trans-cinnamate dioxygenase ferredoxin reductase component: BPTD_0594, BPTD_1633.

Compounds on the reference map, across all species:
CoA; Acetyl-CoA; Aldehyde; Butanoyl-CoA; Palmitoyl-CoA; Fatty acid; Primary alcohol; Acyl-carrier protein; Hexadecanoic acid; Acetoacetyl-CoA; Reduced rubredoxin; Oxidized rubredoxin; Glutarate; Hexadecanal; Glutaryl-CoA; Long-chain fatty acid; 1-Hexadecanol; Crotonoyl-CoA; (S)-3-Hydroxybutanoyl-CoA; Alkane; Lauroyl-CoA; Octanoyl-CoA; Tetradecanoyl-CoA; L-Palmitoylcarnitine; 2-trans-Dodecenoyl-CoA; omega-Hydroxy fatty acid; (R)-3-Hydroxybutanoyl-CoA; alpha-Hydroxy fatty acid; (S)-3-Hydroxyhexadecanoyl-CoA; 3-Oxopalmitoyl-CoA; (S)-3-Hydroxytetradecanoyl-CoA; 3-Oxotetradecanoyl-CoA; (S)-3-Hydroxydodecanoyl-CoA; 3-Oxododecanoyl-CoA; (S)-Hydroxydecanoyl-CoA; 3-Oxodecanoyl-CoA; (S)-3-Hydroxyoctanoyl-CoA; 3-Oxooctanoyl-CoA; (S)-Hydroxyhexanoyl-CoA; 3-Oxohexanoyl-CoA; Hexanoyl-CoA; trans-Hex-2-enoyl-CoA; trans-Hexadec-2-enoyl-CoA; trans-Tetradec-2-enoyl-CoA; Decanoyl-CoA; trans-Dec-2-enoyl-CoA; trans-Oct-2-enoyl-CoA; trans,cis-Lauro-2,6-dienoyl-CoA; cis,cis-3,6-Dodecadienoyl-CoA; Long-chain acyl-[acyl-carrier protein]

Modules complete in this genome:
* beta-Oxidation, acyl-CoA synthesis (M00086)
* beta-Oxidation (M00087)

Related pathways:
* Citrate cycle (TCA cycle); Fatty acid biosynthesis; Glycerolipid metabolism; Glyoxylate and dicarboxylate metabolism; Butanoate metabolism
